AGORA2 Bacteroides nov ERR2221137: Vitamin B12 metabolism
Organism: Bacteroides nov ERR2221137
7 reactions and 1 gene.

1. adenosylcobyric acid synthase (glutamine-hydrolysing) (ADCYRS), EC 6.3.5.10
   Adenosyl cobyrinate diamide + 4 ATP + 4 L-glutamine + 4 H2O => adenosyl-cobyric acid + 4 ADP + 4 L-glutamate + 4 H+ + 4 phosphate  (cytosol)
   Genes: ERR2221137.contigs.RAST.CDS.1017

2. Cobinamide adenyltransferase (CBIAT), EC 2.5.1.17
   ATP + Cobinamide + H+ <=> Adenosyl cobinamide + triphosphate(5-)  (cytosol)

3. Adenosyl cobinamide kinase (GTP) (ADOCBIK2), EC 2.7.1.156
   Adenosyl cobinamide + GTP => Adenosyl cobinamide phosphate + GDP + H+  (cytosol)

4. Adenosyl cobinamide phosphate guanyltransferase (ACBIPGT), EC 2.7.1.156
   Adenosyl cobinamide phosphate + GTP + H+ => Adenosine-GDP-cobinamide + Diphosphate  (cytosol)

5. Adenosylcobalamin 5-phosphate synthase (ADOCBLS), EC 3.1.3.73
   Adenosine-GDP-cobinamide + N1-(alpha-D-ribosyl)-5,6-dimethylbenzimidazole => Adenosylcobalamin + GMP + H+  (cytosol)

6. Oxygen Independent coproporphyrinogen-III oxidase (CPPPGO2), EC 1.3.99.22
   2 S-Adenosyl-L-methionine + Coproporphyrinogen III => 2 CO2 + 2 5-Deoxyadenosine + 2 L-methionine + Protoporphyrinogen IX  (cytosol)

7. alpha-ribazole 5-phosphate phosphatase (RZ5PP), EC 3.1.3.-
   N1-(5-Phospho-alpha-D-ribosyl)-5,6-dimethylbenzimidazole + H2O => phosphate + N1-(alpha-D-ribosyl)-5,6-dimethylbenzimidazole  (cytosol)